Others in Pseudomonas nitroreducens HBP1
Subsystem of AGORA 1.03 Pseudomonas nitroreducens HBP1, a genome-scale metabolic model of Pseudomonas nitroreducens HBP1. It holds 4 reactions and 5 genes.

reaction | equation | compartment | EC | gene rule | PMID
DMLARGAH: NG,NG-Dimethyl-L-arginine dimethylamidohydrolase | NG,NG-Dimethyl-L-arginine + H2O <=> L-citrulline + Dimethylamine | cytosol | - | g.214879.CDS.6051 | -
PRODTHLOX: NADPH protein-disulfide oxidoreductase | NADP+ + Protein dithiol <=> H+ + NADPH + Protein disulfide | cytosol | - | g.214879.CDS.6092 | -
TCBO: Tricarballylate oxidase | Ubiquinone-8 + Tricarballylate => cis-Aconitate + Ubiquinol-8 | cytosol | - | g.214879.CDS.3090 and g.214879.CDS.3744 | -
TRDOXOX: Peptide-methionine thioredoxin-disulfide S-oxidoreductase | H2O + Peptide-L-methionine + Oxidized thioredoxin <=> Peptide-L-methionine (R)-S-oxide + Reduced thioredoxin | cytosol | - | g.214879.CDS.6099 | -

Genes: g.214879.CDS.6051, g.214879.CDS.6092, g.214879.CDS.3090, g.214879.CDS.3744, g.214879.CDS.6099